A KEGG organism pathway
Organism: Bacillus amyloliquefaciens LL3 (Prokaryotes > Bacteria > Bacilli > Bacillus) (part 1 of 2)
Derived from the reference map by orthology, which does not show that the pathway is active here.

[Reaction sequence 1]
(1) beta-D-Glucose 6-phosphate <=> D-Glucono-1,5-lactone 6-phosphate. beta-D-Glucose 6-phosphate + NADP+ <=> D-Glucono-1,5-lactone 6-phosphate + NADPH + H+ (R02736, EC 1.1.1.363, 1.1.1.49). Catalysed by glucose-6-phosphate 1-dehydrogenase: zwf (LL3_02574). Alternatively: beta-D-Glucose 6-phosphate + NAD+ <=> D-Glucono-1,5-lactone 6-phosphate + NADH + H+ (R10907, EC 1.1.1.363). Catalysed by glucose-6-phosphate 1-dehydrogenase: zwf.
(2) D-Glucono-1,5-lactone 6-phosphate <=> 6-Phospho-D-gluconate. D-Glucono-1,5-lactone 6-phosphate + H2O <=> 6-Phospho-D-gluconate (R02035, EC 3.1.1.31). Catalysed by 6-phosphogluconolactonase: ykgB (LL3_01403).
(3) 6-Phospho-D-gluconate <=> D-Ribulose 5-phosphate. 6-Phospho-D-gluconate + NADP+ <=> D-Ribulose 5-phosphate + CO2 + NADPH + H+ (R01528, EC 1.1.1.44). Catalysed by 6-phosphogluconate dehydrogenase: gndA (LL3_02575). Alternatively: 6-Phospho-D-gluconate + NAD+ <=> D-Ribulose 5-phosphate + CO2 + NADH + H+ (R10221, EC 1.1.1.343). Catalysed by 6-phosphogluconate dehydrogenase: gndA.
(4) D-Ribulose 5-phosphate <=> D-Xylulose 5-phosphate (R01529, EC 5.1.3.1). Catalysed by ribulose-phosphate 3-epimerase: rpe (LL3_01739).
(5) From the product of step 3: D-Ribulose 5-phosphate <=> D-Ribose 5-phosphate. D-Ribose 5-phosphate <=> D-Ribulose 5-phosphate (R01056, EC 5.3.1.6). Catalysed by ribose 5-phosphate isomerase B: ywlF (LL3_03840).
(6) D-Ribose 5-phosphate + D-Xylulose 5-phosphate <=> Sedoheptulose 7-phosphate + D-Glyceraldehyde 3-phosphate. Sedoheptulose 7-phosphate + D-Glyceraldehyde 3-phosphate <=> D-Ribose 5-phosphate + D-Xylulose 5-phosphate (R01641, EC 2.2.1.1). Catalysed by transketolase: tkt (LL3_01961).
(7) Sedoheptulose 7-phosphate + D-Glyceraldehyde 3-phosphate <=> D-Erythrose 4-phosphate + D-Fructose 6-phosphate (R08575, EC 2.2.1.2). Catalysed by transaldolase: ywjH (LL3_03859).
(8) D-Erythrose 4-phosphate + D-Xylulose 5-phosphate <=> D-Fructose 6-phosphate + D-Glyceraldehyde 3-phosphate. D-Fructose 6-phosphate + D-Glyceraldehyde 3-phosphate <=> D-Erythrose 4-phosphate + D-Xylulose 5-phosphate (R01067, EC 2.2.1.1). Catalysed by transketolase: tkt.
(9) D-Fructose 6-phosphate <=> alpha-D-Glucose 6-phosphate. alpha-D-Glucose 6-phosphate <=> D-Fructose 6-phosphate (R13199, EC 5.3.1.9). Catalysed by glucose-6-phosphate isomerase: pgi (LL3_03202).
(10) alpha-D-Glucose 6-phosphate <=> beta-D-Glucose 6-phosphate (R02739, EC 5.3.1.9). Catalysed by glucose-6-phosphate isomerase: pgi.

[Reaction sequence 2 (genes listed for only part of it)]
(1) Oxaloacetate + Propanoyl-CoA <=> 2-Methylcitrate. 2-Methylcitrate + CoA <=> Propanoyl-CoA + Oxaloacetate + H2O (R00931, EC 2.3.3.5). Catalysed by 2-methylcitrate synthase: citZ (LL3_03002).
(2) 2-Methylcitrate <=> 2-Methyl-trans-aconitate. Reaction R11263. No gene is listed for this step.
(3) 2-Methyl-trans-aconitate <=> (Z)-But-2-ene-1,2,3-tricarboxylate. Reaction R11264. No gene is listed for this step.
* Alternative to steps 2-3: 2-Methylcitrate <=> (Z)-But-2-ene-1,2,3-tricarboxylate. 2-Methylcitrate <=> (Z)-But-2-ene-1,2,3-tricarboxylate + H2O (R04424, EC 4.2.1.79). Catalysed by 2-methylcitrate dehydratase: prpD (LL3_02599).
(4) (Z)-But-2-ene-1,2,3-tricarboxylate <=> (2S,3R)-3-Hydroxybutane-1,2,3-tricarboxylate. (2S,3R)-3-Hydroxybutane-1,2,3-tricarboxylate <=> (Z)-But-2-ene-1,2,3-tricarboxylate + H2O (R04425, EC 4.2.1.99). Catalysed by aconitate hydratase A / 2-methylisocitrate dehydratase: citB (LL3_01972).
(5) (2S,3R)-3-Hydroxybutane-1,2,3-tricarboxylate <=> Succinate. (2S,3R)-3-Hydroxybutane-1,2,3-tricarboxylate <=> Pyruvate + Succinate (R00409, EC 4.1.3.30). Catalysed by methylisocitrate lyase: prpB (LL3_02598).
(6) Succinate <=> Fumarate. Quinone + Succinate <=> Hydroquinone + Fumarate (R02164, EC 1.3.5.1). Catalysed by succinate dehydrogenase flavoprotein subunit: sdhA (LL3_02932); succinate dehydrogenase iron-sulfur subunit: sdhB (LL3_02931); succinate dehydrogenase cytochrome b subunit: sdhC (LL3_02933).
(7) Fumarate <=> (S)-Malate. (S)-Malate <=> Fumarate + H2O (R01082, EC 4.2.1.2). Catalysed by fumarate hydratase, class II: fumC (LL3_03426).
(8) (S)-Malate <=> Oxaloacetate. (S)-Malate + NAD+ <=> Oxaloacetate + NADH + H+ (R00342, EC 1.1.1.37). Catalysed by malate dehydrogenase: mdh (LL3_03000).

[Reaction sequence 3]
(1) D-Ribulose 5-phosphate + Formaldehyde <=> D-arabino-Hex-3-ulose 6-phosphate (R05338, EC 4.1.2.43). Catalysed by 3-hexulose-6-phosphate synthase: hxlA (LL3_00318).
(2) D-arabino-Hex-3-ulose 6-phosphate <=> D-Fructose 6-phosphate (R05339, EC 5.3.1.27). Catalysed by 6-phospho-3-hexuloisomerase: hxlB (LL3_00317).
(3) D-Fructose 6-phosphate <=> D-Fructose 1,6-bisphosphate. ATP + D-Fructose 6-phosphate <=> ADP + D-Fructose 1,6-bisphosphate (R00756, EC 2.7.1.11). Catalysed by 6-phosphofructokinase 1: pfkA (LL3_03007).
(4) D-Fructose 1,6-bisphosphate <=> D-Glyceraldehyde 3-phosphate. D-Fructose 1,6-bisphosphate <=> Glycerone phosphate + D-Glyceraldehyde 3-phosphate (R01068, EC 4.1.2.13). Catalysed by fructose-bisphosphate aldolase, class II: fbaA (LL3_03860).

[Reaction sequence 4]
(1) Sulfate <=> Adenylyl sulfate. ATP + Sulfate <=> Diphosphate + Adenylyl sulfate (R00529, EC 2.7.7.4). Catalysed by sulfate adenylyltransferase: sat (LL3_01718).
(2) Adenylyl sulfate <=> 3'-Phosphoadenylyl sulfate. ATP + Adenylyl sulfate <=> ADP + 3'-Phosphoadenylyl sulfate (R00509, EC 2.7.1.25). Catalysed by adenylylsulfate kinase: cysC (LL3_01719).
(3) 3'-Phosphoadenylyl sulfate <=> Sulfite. Thioredoxin + 3'-Phosphoadenylyl sulfate <=> Thioredoxin disulfide + Sulfite + Adenosine 3',5'-bisphosphate (R02021, EC 1.8.4.8). Catalysed by phosphoadenosine phosphosulfate reductase: cysH (LL3_01716).
(4) Sulfite <=> Hydrogen sulfide. Hydrogen sulfide + 3 NADP+ + 3 H2O <=> Sulfite + 3 NADPH + 3 H+ (R00858, EC 1.8.1.2). Catalysed by sulfite reductase (NADPH) flavoprotein alpha-component: cysJ (LL3_03474); sulfite reductase (NADPH) hemoprotein beta-component: yvgQ (LL3_03473).

[Reaction sequence 5]
(1) Acetyl-CoA <=> Acetyl phosphate. Acetyl-CoA + Orthophosphate <=> CoA + Acetyl phosphate (R00230, EC 2.3.1.8). Catalysed by phosphate acetyltransferase: pta (LL3_03910).
(2) Acetyl phosphate <=> Acetate. ATP + Acetate <=> ADP + Acetyl phosphate (R00315, EC 2.7.2.1). Catalysed by acetate kinase: ackA (LL3_03025).

[Reaction sequence 6 (genes listed for only part of it)]
(1) CO2 + D-Ribulose 1,5-bisphosphate <=> 3-Phospho-D-glycerate. Reaction R00024. No gene is listed for this step.
(2) 3-Phospho-D-glycerate <=> 3-Phospho-D-glyceroyl phosphate. ATP + 3-Phospho-D-glycerate <=> ADP + 3-Phospho-D-glyceroyl phosphate (R01512, EC 2.7.2.3). Catalysed by phosphoglycerate kinase: pgk (LL3_03539).
(3) 3-Phospho-D-glyceroyl phosphate <=> D-Glyceraldehyde 3-phosphate. D-Glyceraldehyde 3-phosphate + Orthophosphate + NAD+ <=> 3-Phospho-D-glyceroyl phosphate + NADH + H+ (R01061, EC 1.2.1.12, 1.2.1.59). Catalysed by glyceraldehyde 3-phosphate dehydrogenase (phosphorylating): gapA (LL3_03541); glyceraldehyde-3-phosphate dehydrogenase (NAD(P)+) (phosphorylating): gapB (LL3_02990). Alternatively: D-Glyceraldehyde 3-phosphate + Orthophosphate + NADP+ <=> 3-Phospho-D-glyceroyl phosphate + NADPH + H+ (R01063, EC 1.2.1.59). Catalysed by glyceraldehyde-3-phosphate dehydrogenase (NAD(P)+) (phosphorylating): gapB.
(4) D-Glyceraldehyde 3-phosphate <=> Glycerone phosphate (R01015, EC 5.3.1.1). Catalysed by triosephosphate isomerase (TIM): tpiA (LL3_03538).
(5) D-Glyceraldehyde 3-phosphate + Glycerone phosphate <=> D-Fructose 1,6-bisphosphate. Reaction R01068 (fbaA), as in step 4 of reaction sequence 3.
(6) D-Fructose 1,6-bisphosphate <=> D-Fructose 6-phosphate. D-Fructose 1,6-bisphosphate + H2O <=> D-Fructose 6-phosphate + Orthophosphate (R00762, EC 3.1.3.11). Catalysed by fructose-1,6-bisphosphatase II: glpX (LL3_03857); fructose-1,6-bisphosphatase III: fbp (LL3_04147).
(7) D-Fructose 6-phosphate + D-Glyceraldehyde 3-phosphate <=> D-Erythrose 4-phosphate + D-Xylulose 5-phosphate. Reaction R01067 (tkt), as in step 8 of reaction sequence 1.
(8) D-Erythrose 4-phosphate + Glycerone phosphate <=> Sedoheptulose 1,7-bisphosphate. Sedoheptulose 1,7-bisphosphate <=> Glycerone phosphate + D-Erythrose 4-phosphate (R01829, EC 4.1.2.13). Catalysed by fructose-bisphosphate aldolase, class II: fbaA.
(9) From the product of step 7: D-Erythrose 4-phosphate + D-Fructose 6-phosphate <=> Sedoheptulose 7-phosphate + D-Glyceraldehyde 3-phosphate. Reaction R08575 (ywjH), as in step 7 of reaction sequence 1.
(10) From the product of step 8: Sedoheptulose 1,7-bisphosphate <=> Sedoheptulose 7-phosphate. Reaction R01845. No gene is listed for this step.
(11) Sedoheptulose 7-phosphate + D-Glyceraldehyde 3-phosphate <=> D-Ribose 5-phosphate + D-Xylulose 5-phosphate. Reaction R01641 (tkt), as in step 6 of reaction sequence 1.
(12) D-Ribose 5-phosphate <=> D-Ribulose 5-phosphate. Reaction R01056 (ywlF), as in step 5 of reaction sequence 1.
(13) From the product of step 11: D-Xylulose 5-phosphate <=> D-Ribulose 5-phosphate. Reaction R01529 (rpe), as in step 4 of reaction sequence 1.
(14) D-Ribulose 5-phosphate <=> D-Ribulose 1,5-bisphosphate. Reaction R01523. No gene is listed for this step.

[Reaction sequence 7 (genes listed for only part of it)]
(1) Acetyl-CoA <=> Pyruvate. Reaction R01196 or R10866. No gene is listed for this step.
(2) Pyruvate <=> Phosphoenolpyruvate. Reaction R00199 or R00206. No gene is listed for this step.
(3) Phosphoenolpyruvate <=> Oxaloacetate. Reaction R00345. No gene is listed for this step.
* Alternative to steps 2-3: Pyruvate <=> Oxaloacetate. ATP + Pyruvate + HCO3- <=> ADP + Orthophosphate + Oxaloacetate (R00344, EC 6.4.1.1). Catalysed by pyruvate carboxylase: pycA (LL3_01641).
(4) Oxaloacetate <=> (S)-Malate. Reaction R00342 (mdh), as in step 8 of reaction sequence 2.
(5) (S)-Malate <=> Fumarate. Reaction R01082 (fumC), as in step 7 of reaction sequence 2.
(6) Fumarate <=> Succinate. Reaction R02164 (sdhA, sdhB, sdhC), as in step 6 of reaction sequence 2.
(7) Succinate <=> Succinyl-CoA. ATP + Succinate + CoA <=> ADP + Orthophosphate + Succinyl-CoA (R00405, EC 6.2.1.5). Catalysed by succinyl-CoA synthetase alpha subunit: sucD (LL3_01769); succinyl-CoA synthetase beta subunit: sucC (LL3_01768).
(8) Succinyl-CoA <=> 2-Oxoglutarate. Reaction R01197. No gene is listed for this step.
(9) 2-Oxoglutarate <=> Isocitrate. Isocitrate + NADP+ <=> 2-Oxoglutarate + CO2 + NADPH + H+ (R00267, EC 1.1.1.42). Catalysed by isocitrate dehydrogenase: icd (LL3_03001).
(10) Isocitrate <=> cis-Aconitate. Isocitrate <=> cis-Aconitate + H2O (R01900, EC 4.2.1.3). Catalysed by aconitate hydratase A / 2-methylisocitrate dehydratase: citB.
(11) cis-Aconitate <=> Citrate. Citrate <=> cis-Aconitate + H2O (R01325, EC 4.2.1.3). Catalysed by aconitate hydratase A / 2-methylisocitrate dehydratase: citB.
(12) Citrate <=> (3S)-Citryl-CoA. Reaction R01322. No gene is listed for this step.
(13) (3S)-Citryl-CoA <=> Oxaloacetate + Acetyl-CoA. Reaction R00354. No gene is listed for this step.

[Reaction sequence 8]
(1) Nitrate <=> Nitrite. Nitrite + Acceptor + H2O <=> Nitrate + Reduced acceptor (R00798, EC 1.7.99.-). Catalysed by nitrate reductase / nitrite oxidoreductase, alpha subunit: narG (LL3_03874); nitrate reductase / nitrite oxidoreductase, beta subunit: narH (LL3_03873); nitrate reductase gamma subunit: narI (LL3_03871).
(2) Nitrite <=> Ammonia. Ammonia + 3 NAD+ + 2 H2O <=> Nitrite + 3 NADH + 3 H+ (R00787, EC 1.7.1.4). Catalysed by nitrite reductase [NAD(P)H] small subunit: nasE (LL3_00307); nitrite reductase [NAD(P)H] large subunit: nasD (LL3_00308). Alternatively: Ammonia + 3 NADP+ + 2 H2O <=> Nitrite + 3 NADPH + 3 H+ (R00789, EC 1.7.1.4). Catalysed by nitrite reductase [NAD(P)H] small subunit: nasE; nitrite reductase [NAD(P)H] large subunit: nasD.

[Further reactions]
* Acetyl-CoA <=> Malonyl-CoA. ATP + Acetyl-CoA + HCO3- <=> ADP + Orthophosphate + Malonyl-CoA (R00742, EC 6.4.1.2). Catalysed by acetyl-CoA carboxylase, biotin carboxylase subunit: yngH (LL3_02022), accC (LL3_02630); acetyl-CoA carboxylase carboxyl transferase subunit alpha: accA (LL3_03008); acetyl-CoA carboxylase carboxyl transferase subunit beta: accD (LL3_03009); acetyl-CoA carboxylase biotin carboxyl carrier protein: LL3_02021, accB (LL3_02631).
* Propenoyl-CoA <=> Propanoyl-CoA. Propanoyl-CoA + NADP+ <=> Propenoyl-CoA + NADPH + H+ (R00919, EC 1.3.1.-). Catalysed by acrylyl-CoA reductase (NADPH): LL3_00562.
* Propanoyl-CoA <=> (S)-Methylmalonyl-CoA. ATP + Propanoyl-CoA + HCO3- <=> ADP + Orthophosphate + (S)-Methylmalonyl-CoA (R01859, EC 6.4.1.3). Catalysed by propionyl-CoA carboxylase beta subunit: yqjD (LL3_02580).
* (S)-Methylmalonyl-CoA <=> (R)-Methylmalonyl-CoA. (R)-Methylmalonyl-CoA <=> (S)-Methylmalonyl-CoA (R02765, EC 5.1.99.1). Catalysed by methylmalonyl-CoA/ethylmalonyl-CoA epimerase: yqjC (LL3_02581).
* Crotonoyl-CoA <=> (S)-3-Hydroxybutanoyl-CoA. (S)-3-Hydroxybutanoyl-CoA <=> Crotonoyl-CoA + H2O (R03026, EC 4.2.1.17). Catalysed by enoyl-CoA hydratase: fadB (LL3_02941).
* (S)-3-Hydroxybutanoyl-CoA <=> Acetoacetyl-CoA. (S)-3-Hydroxybutanoyl-CoA + NAD+ <=> Acetoacetyl-CoA + NADH + H+ (R01975, EC 1.1.1.35). Catalysed by 3-hydroxyacyl-CoA dehydrogenase: fadN (LL3_03404).
* Acetoacetyl-CoA <=> Acetyl-CoA. 2 Acetyl-CoA <=> CoA + Acetoacetyl-CoA (R00238, EC 2.3.1.16, 2.3.1.9). Catalysed by acetyl-CoA C-acetyltransferase: yhfS (LL3_01121), mmgA (LL3_02603); acetyl-CoA acyltransferase: fadA (LL3_03403).
* Catechol <=> 2-Hydroxymuconate semialdehyde. Catechol + Oxygen <=> 2-Hydroxymuconate semialdehyde (R00816, EC 1.13.11.2). Catalysed by catechol 2,3-dioxygenase: LL3_00850.
* 2-Hydroxymuconate <=> gamma-Oxalocrotonate (R03966, EC 5.3.2.6). Catalysed by 4-oxalocrotonate tautomerase: ywhB (LL3_03891).
* 4-Methylcatechol <=> 2-Hydroxy-5-methyl-cis,cis-muconic semialdehyde. 4-Methylcatechol + Oxygen <=> 2-Hydroxy-5-methyl-cis,cis-muconic semialdehyde (R05295, EC 1.13.11.2). Catalysed by catechol 2,3-dioxygenase: LL3_00850.
* 2-Hydroxy-5-methyl-cis,cis-muconate <=> 2-Oxo-5-methyl-cis-muconate (R05389, EC 5.3.2.6). Catalysed by 4-oxalocrotonate tautomerase: ywhB.
* (2S)-Ethylmalonyl-CoA <=> (2R)-Ethylmalonyl-CoA (R09979, EC 5.1.99.1). Catalysed by methylmalonyl-CoA/ethylmalonyl-CoA epimerase: yqjC.
* Oxaloacetate + Acetyl-CoA <=> Citrate. Citrate + CoA <=> Acetyl-CoA + H2O + Oxaloacetate (R00351, EC 2.3.3.1, 2.3.3.5). Catalysed by citrate synthase: citA (LL3_01026), LL3_02600; 2-methylcitrate synthase: citZ.
* Isocitrate <=> Oxalosuccinate. Isocitrate + NADP+ <=> Oxalosuccinate + NADPH + H+ (R01899, EC 1.1.1.42). Catalysed by isocitrate dehydrogenase: icd.
* Oxalosuccinate <=> 2-Oxoglutarate. Oxalosuccinate <=> 2-Oxoglutarate + CO2 (R00268, EC 1.1.1.42). Catalysed by isocitrate dehydrogenase: icd.
* 2-Oxoglutarate <=> L-Glutamate. L-Glutamate + NADP+ + H2O <=> 2-Oxoglutarate + Ammonia + NADPH + H+ (R00248, EC 1.4.1.13). Catalysed by glutamate synthase (NADPH) large chain: gltA (LL3_02044); glutamate synthase (NADPH) small chain: gltB (LL3_02043).
* 5-Aminopentanoate <=> 5-Oxopentanoate. 5-Aminopentanoate + 2-Oxoglutarate <=> 5-Oxopentanoate + L-Glutamate (R02274, EC 2.6.1.48). Catalysed by 4-aminobutyrate aminotransferase / (S)-3-amino-2-methylpropionate transaminase / 5-aminovalerate transaminase: gabT (LL3_00373).
* 5-Oxopentanoate <=> Glutarate. 5-Oxopentanoate + NAD+ + H2O <=> Glutarate + NADH + H+ (R02401, EC 1.2.1.20). Catalysed by succinate-semialdehyde dehydrogenase / glutarate-semialdehyde dehydrogenase: gabD (LL3_00374).
* L-Lysine <=> D-Lysine (R00460, EC 5.1.1.10). Catalysed by amino-acid racemase: racX (LL3_00490).
* Glycine <=> L-Serine. 5,10-Methylenetetrahydrofolate + Glycine + H2O <=> Tetrahydrofolate + L-Serine (R00945, EC 2.1.2.1). Catalysed by glycine hydroxymethyltransferase: glyA (LL3_03838).
* Hydroxypyruvate <=> D-Glycerate. D-Glycerate + NAD+ <=> Hydroxypyruvate + NADH + H+ (R01388, EC 1.1.1.81). Catalysed by glyoxylate/hydroxypyruvate/2-ketogluconate reductase: yvcT (LL3_03608).
* D-Glycerate <=> 2-Phospho-D-glycerate. D-Glycerate + ATP <=> 2-Phospho-D-glycerate + ADP (R08572, EC 2.7.1.165). Catalysed by glycerate 2-kinase: glxK (LL3_00014).
* 2-Phospho-D-glycerate <=> Phosphoenolpyruvate. 2-Phospho-D-glycerate <=> Phosphoenolpyruvate + H2O (R00658, EC 4.2.1.11). Catalysed by enolase 1/2/3: eno (LL3_03536).
* (3S)-3-Hydroxyadipyl-CoA <=> 3-Oxoadipyl-CoA. (3S)-3-Hydroxyadipyl-CoA + NAD+ <=> 3-Oxoadipyl-CoA + NADH + H+ (R06941, EC 1.1.1.157). Catalysed by 3-hydroxybutyryl-CoA dehydrogenase: mmgB (LL3_02602).
* 3-Oxoadipyl-CoA <=> Succinyl-CoA. Succinyl-CoA + Acetyl-CoA <=> CoA + 3-Oxoadipyl-CoA (R00829, EC 2.3.1.16). Catalysed by acetyl-CoA acyltransferase: fadA.
* Acetate <=> Acetyl-CoA. ATP + Acetate + CoA <=> AMP + Diphosphate + Acetyl-CoA (R00235, EC 6.2.1.1). Catalysed by acetyl-CoA synthetase: ytcI (LL3_03034), acsA (LL3_03058).
* 10-Formyltetrahydrofolate <=> 5,10-Methenyltetrahydrofolate. 5,10-Methenyltetrahydrofolate + H2O <=> 10-Formyltetrahydrofolate + H+ (R01655, EC 3.5.4.9). Catalysed by methylenetetrahydrofolate dehydrogenase (NADP+) / methenyltetrahydrofolate cyclohydrolase: folD (LL3_02626).
* 5,10-Methenyltetrahydrofolate <=> 5,10-Methylenetetrahydrofolate. 5,10-Methylenetetrahydrofolate + NADP+ <=> 5,10-Methenyltetrahydrofolate + NADPH (R01220, EC 1.5.1.5). Catalysed by methylenetetrahydrofolate dehydrogenase (NADP+) / methenyltetrahydrofolate cyclohydrolase: folD.
* 5,10-Methylenetetrahydrofolate <=> 5-Methyltetrahydrofolate. 5-Methyltetrahydrofolate + NAD+ <=> 5,10-Methylenetetrahydrofolate + NADH + H+ (R07168, EC 1.5.1.54). Catalysed by methionine synthase / methylenetetrahydrofolate reductase (NADH): yitJ (LL3_01179).
* (2R)-3-Sulfolactate <=> 3-Sulfopyruvate. (2R)-3-Sulfolactate + NAD+ <=> 3-Sulfopyruvate + NADH + H+ (R07136, EC 1.1.1.37). Catalysed by malate dehydrogenase: mdh.
* L-Aspartate <=> 4-Phospho-L-aspartate. ATP + L-Aspartate <=> ADP + 4-Phospho-L-aspartate (R00480, EC 2.7.2.4). Catalysed by aspartate kinase: yclM (LL3_00361), dapG (LL3_01835), lysC (LL3_02935).
* 4-Phospho-L-aspartate <=> L-Aspartate 4-semialdehyde. L-Aspartate 4-semialdehyde + Orthophosphate + NADP+ <=> 4-Phospho-L-aspartate + NADPH + H+ (R02291, EC 1.2.1.11). Catalysed by aspartate-semialdehyde dehydrogenase: asd (LL3_01834).
* L-Ribulose 5-phosphate <=> D-Xylulose 5-phosphate (R05850, EC 5.1.3.4). Catalysed by L-ribulose-5-phosphate 4-epimerase: araD (LL3_02967).
* D-Altronate <=> 2-Dehydro-3-deoxy-D-gluconate. D-Altronate <=> 2-Dehydro-3-deoxy-D-gluconate + H2O (R01540, EC 4.2.1.7). Catalysed by altronate hydrolase: uxaA (LL3_01330).
* 3-Oxopropanoate <=> Acetyl-CoA. 3-Oxopropanoate + CoA + NAD+ <=> Acetyl-CoA + CO2 + NADH + H+ (R00705, EC 1.2.1.18, 1.2.1.27). Catalysed by malonate-semialdehyde dehydrogenase (acetylating) / methylmalonate-semialdehyde dehydrogenase: mmsA (LL3_04111).
* 3-Oxopropanoate <=> Acetyl-CoA. 3-Oxopropanoate + CoA + NADP+ <=> Acetyl-CoA + CO2 + NADPH + H+ (R00706, EC 1.2.1.18). Catalysed by malonate-semialdehyde dehydrogenase (acetylating) / methylmalonate-semialdehyde dehydrogenase: mmsA.
* Oxaloacetate <=> Phosphoenolpyruvate. ATP + Oxaloacetate <=> ADP + Phosphoenolpyruvate + CO2 (R00341, EC 4.1.1.49). Catalysed by phosphoenolpyruvate carboxykinase (ATP): pckA (LL3_03135).
* Nitrate <=> Nitrite. Nitrate + Hydroquinone <=> Nitrite + Quinone + H2O (R09497, EC 1.7.5.1). Catalysed by nitrate reductase / nitrite oxidoreductase, alpha subunit: narG; nitrate reductase / nitrite oxidoreductase, beta subunit: narH; nitrate reductase gamma subunit: narI.
* Acetaldehyde <=> Acetate. Acetaldehyde + NAD+ + H2O <=> Acetate + NADH + H+ (R00710, EC 1.2.1.3). Catalysed by aldehyde dehydrogenase (NAD+): dhaS (LL3_02102), aldX (LL3_04121).
* Glycolate <=> Glyoxylate. Glycolate + NADP+ <=> Glyoxylate + NADPH + H+ (R00465, EC 1.1.1.79). Catalysed by glyoxylate/hydroxypyruvate/2-ketogluconate reductase: yvcT.
* Glycolate <=> Glyoxylate. Glycolate + Oxygen <=> Glyoxylate + Hydrogen peroxide (R00475, EC 1.1.3.15). Catalysed by glycolate dehydrogenase FAD-linked subunit: glcD (LL3_02958); glycolate dehydrogenase iron-sulfur subunit: glcF (LL3_02959).
* Glycolate <=> Glyoxylate. Glycolate + Acceptor <=> Glyoxylate + Reduced acceptor (R00476, EC 1.1.99.14). Catalysed by glycolate dehydrogenase FAD-linked subunit: glcD; glycolate dehydrogenase iron-sulfur subunit: glcF.
* Pyruvate <=> Phosphoenolpyruvate. ATP + Pyruvate <=> ADP + Phosphoenolpyruvate (R00200, EC 2.7.1.40). Catalysed by pyruvate kinase: pyk (LL3_03006).
* Pyruvate <=> Acetyl-CoA. Pyruvate + CoA + NAD+ <=> Acetyl-CoA + CO2 + NADH + H+ (R00209, EC 1.2.1.104). Catalysed by pyruvate dehydrogenase E1 component subunit alpha: pdhA (LL3_01564); pyruvate dehydrogenase E1 component subunit beta: pdhB (LL3_01565); dihydrolipoyl dehydrogenase: acoL (LL3_00840), pdhD (LL3_01567), lpdV (LL3_02592); pyruvate dehydrogenase E2 component (dihydrolipoyllysine-residue acetyltransferase): acoC (LL3_00839), pdhC (LL3_01566).
* Succinate semialdehyde <=> Succinate. Succinate semialdehyde + NAD+ + H2O <=> Succinate + NADH + H+ (R00713, EC 1.2.1.16). Catalysed by succinate-semialdehyde dehydrogenase / glutarate-semialdehyde dehydrogenase: gabD.
* Succinate semialdehyde <=> Succinate. Succinate semialdehyde + NADP+ + H2O <=> Succinate + NADPH + H+ (R00714, EC 1.2.1.16, 1.2.1.79). Catalysed by succinate-semialdehyde dehydrogenase / glutarate-semialdehyde dehydrogenase: gabD.
* (S)-3-Hydroxybutanoyl-CoA <=> Acetoacetyl-CoA. (S)-3-Hydroxybutanoyl-CoA + NADP+ <=> Acetoacetyl-CoA + NADPH + H+ (R01976, EC 1.1.1.157). Catalysed by 3-hydroxybutyryl-CoA dehydrogenase: mmgB.

The pathway described above: Microbial metabolism in diverse environments - Bacillus amyloliquefaciens LL3
KEGG pathway bql01120
Class: Pathway map
